A KEGG organism pathway
Organism: Antarctobacter heliothermus (Prokaryotes > Bacteria > Alphaproteobacteria > Antarctobacter)
Projected from a reference pathway through KEGG orthologs, so not all of it need apply to this organism.

Reactions:
- Sulfate => Adenylyl sulfate. ATP + Sulfate <=> Diphosphate + Adenylyl sulfate (R00529, EC 2.7.7.4). Catalysed by sulfate adenylyltransferase: sat_cysC (ANTHELSMS3_01497).
- 3'-Phosphoadenylyl sulfate => Sulfite. Thioredoxin + 3'-Phosphoadenylyl sulfate <=> Thioredoxin disulfide + Sulfite + Adenosine 3',5'-bisphosphate (R02021, EC 1.8.4.8). Catalysed by phosphoadenosine phosphosulfate reductase: cysH (ANTHELSMS3_03263).
- Sulfite => Hydrogen sulfide. Hydrogen sulfide + 3 NADP+ + 3 H2O <=> Sulfite + 3 NADPH + 3 H+ (R00858, EC 1.8.1.2). Catalysed by sulfite reductase (NADPH) hemoprotein beta-component: sir (ANTHELSMS3_03264).
- Thiosulfate => Sulfate. Thiosulfate + 5 H2O + 8 Ferricytochrome c <=> 2 Sulfate + 8 Ferrocytochrome c + 10 H+ (R10151). Catalysed by L-cysteine S-thiosulfotransferase: ANTHELSMS3_02236; L-cysteine S-thiosulfotransferase: ANTHELSMS3_02233; S-sulfosulfanyl-L-cysteine sulfohydrolase: ANTHELSMS3_02237; sulfane dehydrogenase subunit SoxC: ANTHELSMS3_02238; sulfur-oxidizing protein SoxY: ANTHELSMS3_00898, ANTHELSMS3_02234; sulfur-oxidizing protein SoxZ: ANTHELSMS3_02235; S-disulfanyl-L-cysteine oxidoreductase SoxD: ANTHELSMS3_02239.
- Hydrogen sulfide => Sulfur. Hydrogen sulfide + 2 Ferricytochrome c <=> Sulfur + 2 Ferrocytochrome c + 2 H+ (R09499, EC 1.8.2.3). Catalysed by sulfide dehydrogenase [flavocytochrome c] flavoprotein chain: fccB (ANTHELSMS3_02241).
- Hydrogen sulfide => L-Cysteine. O-Acetyl-L-serine + Hydrogen sulfide <=> L-Cysteine + Acetate (R00897, EC 2.5.1.47). Catalysed by cysteine synthase: cysK (ANTHELSMS3_01173), ANTHELSMS3_02734, dcsD (ANTHELSMS3_04099).

Name of this pathway: Sulfur cycle - Antarctobacter heliothermus
KEGG pathway aht01320
Class: Pathway map

Modules complete in this genome:
- Cysteine biosynthesis, serine => cysteine (M00021)
- Sulfur oxidation, SOX system, thiosulfate => sulfate (M00595)
